AGORA 1.03 Dietzia cinnamea P4: ROS detoxification
Organism: Dietzia cinnamea P4
3 reactions and 6 genes.

1. Superoxide Dismutase, EC 1.15.1.1
   2 H+ + 2 superoxide -> Hydrogen peroxide + O2  (cytosol)
   Genes: g.28335.CDS.7 or g.28335.CDS.1226

2. hydrogen peroxide reductase (thioredoxin), EC 1.11.1.15, 1.11.1.16
   Hydrogen peroxide + Reduced thioredoxin -> 2 H2O + Oxidized thioredoxin  (cytosol)
   Genes: g.28335.CDS.1909

3. Hydrogen-Peroxide:Hydrogen-Peroxide Oxidoreductase Ec:1.11.1.6
   2 Hydrogen peroxide -> 2 H2O + O2  (cytosol)
   Genes: (g.28335.CDS.357 or g.28335.CDS.3030 or g.28335.CDS.1521) or (g.28335.CDS.1521 or g.28335.CDS.3030 or g.28335.CDS.357)

Genes: g.28335.CDS.7, g.28335.CDS.1226, g.28335.CDS.1909, g.28335.CDS.357, g.28335.CDS.3030, g.28335.CDS.1521